Alanine, aspartate and glutamate metabolism in Gardnerella vaginalis
Subsystem of 2702.519 (emmamglass/bacterialvaginosis_interactions), a genome-scale metabolic model of Gardnerella vaginalis. It holds 9 reactions and 13 genes.
The model file names no subsystems; reactions are grouped by the subsystem or pathway that their identifiers have in BiGG, VMH, KEGG or MetaCyc, so a group may be only a fragment of its pathway.
Gene identifiers with a prefix, such as gvg:HMPREF0421_20588, appear to be sequence matches in KEGG and can belong to other species.

1. ARGSS, EC 6.3.4.5
   Citrulline + ATP + L-Aspartate => PPi + AMP + 2 H+ + L-Argininosuccinate  (cytosol)
   Genes: gvg:HMPREF0421_20588

2. 2-(Nomega-L-arginino)succinate arginine-lyase (fumarate-forming), EC 4.3.2.1
   L-Argininosuccinate <=> L-Arginine + Fumarate  (cytosol)
   Genes: gvg:HMPREF0421_20589

3. 2-oxoglutarate-glutamate aminotransferase, EC 2.6.1.1
   L-Aspartate + 2-Oxoglutarate <=> Oxaloacetate + L-Glutamate  (cytosol)
   Genes: gvg:HMPREF0421_20325

4. Glutamate-Ammonia Ligase, EC 6.3.1.2
   NH3 + ATP + L-Glutamate => ADP + Phosphate + L-Glutamine + H+  (cytosol)
   Genes: gvg:HMPREF0421_20432 or gva:HMPREF0424_1112

5. GLUN, EC 3.5.1.2, 3.5.1.38, 6.3.5.4
   H2O + L-Glutamine => NH3 + L-Glutamate  (cytosol)
   Genes: haxi:HAALTHF_04080n or gvg:HMPREF0421_20758 or gvg:HMPREF0421_20757

6. ALT, EC 2.6.1.2
   2-Oxoglutarate + L-Alanine <=> Pyruvate + L-Glutamate  (cytosol)
   Genes: gvg:HMPREF0421_20798 or gvg:HMPREF0421_20226

7. Glucosamine--Fructose-6-Phosphate Aminotransferase (Isomerizing), EC 2.6.1.16
   L-Glutamine + D-fructose-6-phosphate <=> L-Glutamate + D-Glucosamine phosphate  (cytosol)
   Genes: gvh:HMPREF9231_0647

8. GOGAT, EC 1.4.1.13
   NADP + 2 L-Glutamate <=> NADPH + 2-Oxoglutarate + L-Glutamine + H+  (cytosol)
   Genes: tle:Tlet_0421 or dps:DP0632

9. Glutamate Dehydrogenase 2, EC 1.4.1.3, 1.4.1.4
   H2O + NADP + L-Glutamate <=> NADPH + NH3 + 2-Oxoglutarate + H+  (cytosol)
   Genes: tle:Tlet_0421 or dps:DP0632

Genes: gvg:HMPREF0421_20325, gvg:HMPREF0421_20432, gva:HMPREF0424_1112, gvg:HMPREF0421_20589, haxi:HAALTHF_04080n, gvg:HMPREF0421_20758, gvg:HMPREF0421_20757, gvg:HMPREF0421_20798, gvg:HMPREF0421_20226, gvh:HMPREF9231_0647, tle:Tlet_0421, dps:DP0632, gvg:HMPREF0421_20588